Glycine, serine and threonine metabolism in Secundilactobacillus paracollinoides DSM 15502 = JCM 11969
Subsystem of Lactobacillus paracollinoides DSM 15502 = JCM 11969 (Tjmoutinho/Lactobacillus), a genome-scale metabolic model of Secundilactobacillus paracollinoides DSM 15502 = JCM 11969. It holds 22 reactions and 41 genes.
The model file names no subsystems; reactions are grouped by the subsystem or pathway that their identifiers have in BiGG, VMH, KEGG or MetaCyc, so a group may be only a fragment of its pathway.

1. ATP:L-aspartate 4-phosphotransferase, EC 2.7.2.4
   ATP + L-Aspartate <=> ADP + 4-Phospho-L-aspartate  (cytosol)
   Genes: (1423785_._4_._peg_._2421 or 1423785_._4_._peg_._2494) or 1423785_._4_._peg_._430

2. L-Aspartate-4-semialdehyde:NADP+ oxidoreductase (phosphorylating), EC 1.2.1.11
   NADPH + H+ + 4-Phospho-L-aspartate => NADP + Phosphate + L-Aspartate4-semialdehyde  (cytosol)
   Genes: 1423785_._4_._peg_._2428 or 1423785_._4_._peg_._2428

3. L-Homoserine:NAD+ oxidoreductase, EC 1.1.1.3
   NAD + L-Homoserine <=> NADH + H+ + L-Aspartate4-semialdehyde  (cytosol)
   Genes: (1423785_._4_._peg_._1069 or 1423785_._4_._peg_._698) or (1423785_._4_._peg_._1069 or 1423785_._4_._peg_._698)

4. L-Homoserine:NADP+ oxidoreductase, EC 1.1.1.3
   NADP + L-Homoserine <=> NADPH + H+ + L-Aspartate4-semialdehyde  (cytosol)
   Genes: (1423785_._4_._peg_._1069 or 1423785_._4_._peg_._698) or (1423785_._4_._peg_._1069 or 1423785_._4_._peg_._698)

5. ATP:(R)-glycerate 3-phosphotransferase, EC 2.7.1.31
   ATP + Glycerate <=> ADP + H+ + 3-Phosphoglycerate  (cytosol)
   Genes: 1423785_._4_._peg_._3153 or 1423785_._4_._peg_._2586

6. 3-Phospho-D-glycerate:NAD+ 2-oxidoreductase, EC 1.1.1.95
   NAD + 3-Phosphoglycerate <=> NADH + H+ + 3-Phosphonooxypyruvate  (cytosol)
   Genes: 1423785_._4_._peg_._1239 or 1423785_._4_._peg_._2338 or 1423785_._4_._peg_._2462 or 1423785_._4_._peg_._2723 or 1423785_._4_._peg_._2724 or 1423785_._4_._peg_._943

7. 3-Phosphoserine:2-oxoglutarate aminotransferase, EC 2.6.1.52
   2-Oxoglutarate + phosphoserine <=> L-Glutamate + 3-Phosphonooxypyruvate  (cytosol)
   Genes: 1423785_._4_._peg_._2339

8. D-Glycerate:NADP+ 2-oxidoreductase, EC 1.1.1.79, 1.1.1.81
   NADP + Glycerate <=> NADPH + H+ + Hydroxypyruvate  (cytosol)
   Genes: 1423785_._4_._peg_._804 or 1423785_._4_._peg_._804

9. D-Glycerate:NAD+ 2-oxidoreductase, EC 1.1.1.26, 1.1.1.29, 1.1.1.81
   NAD + Glycerate <=> NADH + H+ + Hydroxypyruvate  (cytosol)
   Genes: 1423785_._4_._peg_._804 or 1423785_._4_._peg_._804 or 1423785_._4_._peg_._804

10. ATP:L-homoserine O-phosphotransferase, EC 2.7.1.39
   ATP + L-Homoserine <=> ADP + H+ + O-Phospho-L-homoserine  (cytosol)
   Genes: 1423785_._4_._peg_._1068

11. O-phospho-L-homoserine phosphate-lyase (adding water;L-threonine-forming), EC 4.2.3.1, 4.2.99.2
   H2O + O-Phospho-L-homoserine => Phosphate + L-Threonine  (cytosol)
   Genes: 1423785_._4_._peg_._1985

12. L-threonine ammonia-lyase (2-oxobutanoate-forming), EC 4.3.1.19
   L-Threonine => NH3 + 2-Oxobutyrate  (cytosol)
   Genes: 1423785_._4_._peg_._1591 or 1423785_._4_._peg_._1592

13. L-threonine acetaldehyde-lyase (glycine-forming), EC 4.1.2.5
   L-Threonine <=> Glycine + Acetaldehyde  (cytosol)
   Genes: 1423785_._4_._peg_._1095

14. 5,10-Methylenetetrahydrofolate:glycine hydroxymethyltransferase, EC 2.1.2.1
   H2O + Glycine + 5-10-Methylenetetrahydrofolate <=> L-Serine + Tetrahydrofolate  (cytosol)
   Genes: 1423785_._4_._peg_._2550

15. L-serine hydro-lyase (adding hydrogen sulfide, L-cysteine-forming), EC 4.2.1.22
   L-Serine + H+ + H2S <=> H2O + L-Cysteine  (cytosol)
   Genes: 1423785_._4_._peg_._3465

16. L-serine hydro-lyase [adding 1-C-(indol-3-yl)glycerol 3-phosphate; L-tryptophan and glyceraldehyde-3-phosphate-forming], EC 4.2.1.20
   L-Serine + Indoleglycerol phosphate => H2O + L-Tryptophan + Glyceraldehyde3-phosphate  (cytosol)
   Genes: (1423785_._4_._peg_._1346 and 1423785_._4_._peg_._1347) or 1423785_._4_._peg_._2367

17. S-aminomethyldihydrolipoylprotein:(6S)-tetrahydrofolate aminomethyltransferase (ammonia-forming), EC 2.1.2.10
   Tetrahydrofolate + S-Aminomethyldihydrolipoylprotein => NH3 + 5-10-Methylenetetrahydrofolate + Dihydrolipolprotein  (cytosol)
   Genes: 1423785_._4_._peg_._2024

18. L-Arginine:glycine amidinotransferase, EC 2.1.4.1
   Glycine + L-Arginine <=> Ornithine + Glycocyamine  (cytosol)
   Genes: 1423785_._4_._peg_._1397 or 1423785_._4_._peg_._392

19. rxn12191, EC 1.1.1.-, 1.1.1.1
   NADP + Choline <=> NADPH + H+ + Betaine aldehyde  (cytosol)
   Genes: 1423785_._4_._peg_._2098 or 1423785_._4_._peg_._3145 or 1423785_._4_._peg_._335 or 1423785_._4_._peg_._597 or 1423785_._4_._peg_._650 or 1423785_._4_._peg_._699 or 1423785_._4_._peg_._709 or 1423785_._4_._peg_._71 or 1423785_._4_._peg_._72

20. choline dehydrogenase, EC 1.1.1.1
   NAD + Choline <=> NADH + H+ + Betaine aldehyde  (cytosol)
   Genes: 1423785_._4_._peg_._2098 or 1423785_._4_._peg_._3145 or 1423785_._4_._peg_._335 or 1423785_._4_._peg_._597 or 1423785_._4_._peg_._650 or 1423785_._4_._peg_._699 or 1423785_._4_._peg_._709 or 1423785_._4_._peg_._71 or 1423785_._4_._peg_._72

21. L-cystathionine cysteine-lyase (deaminating; 2-oxobutanoate-forming), EC 4.4.1.1
   H2O + Cystathionine => NH3 + L-Cysteine + 2-Oxobutyrate  (cytosol)
   Genes: 1423785_._4_._peg_._1669 or 1423785_._4_._peg_._3466

22. D-serine ammonia-lyase, EC 4.3.1.18
   D-Serine => NH3 + Pyruvate  (cytosol)
   Genes: 1423785_._4_._peg_._2259